One subsystem of AGORA2 Enterococcus faecalis T12, a genome-scale metabolic model of Enterococcus faecalis T12, version 2.01: 30 reactions and 39 genes.

1. 6-phospho-beta-glucosidase, EC 3.2.1.86
   H2O + Salicin 6-phosphate → 2-(Hydroxymethyl)phenol + D-Glucose 6-phosphate  (cytosol)
   Genes: WME_RS14675 or WME_RS17520 or WME_RS10535 or WME_RS05205 or WME_RS05115 or WME_RS09670 or WME_RS05110 or WME_RS11115 or WME_RS11095

2. alpha-D-Glucose 6-phosphate ketol-isomerase, EC 5.3.1.9
   D-Glucose 6-phosphate ⇌ beta-D-glucose 6-phosphate  (cytosol)
   Genes: WME_RS10560

3. beta-D-Glucose 6-phosphate ketol-isomerase, EC 5.3.1.9
   beta-D-glucose 6-phosphate ⇌ D-Fructose 6-phosphate  (cytosol)
   Genes: WME_RS10560

4. Phosphofructokinase, EC 2.7.1.11
   ATP + D-Fructose 6-phosphate → ADP + D-Fructose 1,6-bisphosphate + H+  (cytosol)
   Genes: 1169287.3.974_22.peg

5. Fructose-Bisphosphate Aldolase, EC 4.1.2.13
   D-Fructose 1,6-bisphosphate ⇌ Dihydroxyacetone phosphate + Glyceraldehyde 3-phosphate  (cytosol)
   Genes: 1169287.3.1094_5.peg

6. Triose-Phosphate Isomerase, EC 5.3.1.1
   Dihydroxyacetone phosphate ⇌ Glyceraldehyde 3-phosphate  (cytosol)
   Genes: 1169287.3.1780_45.peg

7. Glyceraldehyde-3-Phosphate Dehydrogenase, EC 1.2.1.12, 1.2.1.59
   Glyceraldehyde 3-phosphate + NAD+ + phosphate ⇌ 3-Phospho-D-glyceroyl phosphate + H+ + NADH  (cytosol)
   Genes: 1169287.3.1389_11.peg

8. Phosphoglycerate Kinase, EC 2.7.2.3
   3-Phospho-D-glycerate + ATP ⇌ 3-Phospho-D-glyceroyl phosphate + ADP  (cytosol)
   Genes: 1169287.3.1781_30.peg

9. Fructose-Bisphosphatase, EC 3.1.3.11
   D-Fructose 1,6-bisphosphate + H2O → D-Fructose 6-phosphate + phosphate  (cytosol)
   Genes: 1169287.3.1366_9.peg

10. Glucose-6-Phosphate Isomerase, EC 5.3.1.9
   D-Glucose 6-phosphate ⇌ D-Fructose 6-phosphate  (cytosol)
   Genes: 1169287.3.1352_27.peg

11. phosphoglucomutase, EC 5.4.2.2
   beta D-Glucose 1-phosphate ⇌ beta-D-glucose 6-phosphate  (cytosol)
   Genes: WME_RS08105 or WME_RS17470

12. Phosphoglucomutase, EC 5.4.2.2, 5.4.2.5, 5.4.2.8
   D-Glucose 1-phosphate ⇌ D-Glucose 6-phosphate  (cytosol)

13. Salicin 6 phosphate glucohydrolase, EC 3.2.1.86
   H2O + Salicin 6-phosphate → 2-(Hydroxymethyl)phenol + beta-D-glucose 6-phosphate  (cytosol)
   Genes: WME_RS11115 or WME_RS11095 or WME_RS05115 or WME_RS05110 or WME_RS09670 or WME_RS05205 or WME_RS14675 or WME_RS17520 or WME_RS10535

14. Arbutin 6-phosphate glucohydrolase, EC 3.2.1.86
   Arbutin 6-phosphate + H2O → D-Glucose 6-phosphate + Hydroquinone  (cytosol)
   Genes: WME_RS14675 or WME_RS10535 or WME_RS17520 or WME_RS05205 or WME_RS09670 or WME_RS05110 or WME_RS05115 or WME_RS11095 or WME_RS11115

15. Arbutin 6-phosphate glucohydrolase, EC 3.2.1.86
   Arbutin 6-phosphate + H2O → beta-D-glucose 6-phosphate + Hydroquinone  (cytosol)
   Genes: WME_RS05115 or WME_RS09670 or WME_RS05110 or WME_RS11115 or WME_RS11095 or WME_RS10535 or WME_RS17520 or WME_RS14675 or WME_RS05205

16. Acetyl Coenzyme A Synthetase, EC 6.2.1.1
   Acetate + ATP + CoA → Acetyl-CoA + AMP + Diphosphate  (cytosol)

17. pyruvate dehydrogenase (dihydrolipoamide) reversible, EC 2.3.1.12
   S-Acetyldihydrolipoamide + CoA ⇌ Acetyl-CoA + dihydrolipoamide  (cytosol)
   Genes: WME_RS10245

18. pyruvate dehydrogenase (dihydrolipoamide dehydrogenase), EC 1.8.1.4
   dihydrolipoamide + NAD+ → H+ + lipoamide + NADH  (cytosol)
   Genes: WME_RS11370 or WME_RS10250 or WME_RS16450

19. alcohol dehydrogenase (ethanol), EC 1.1.1.1, 1.1.1.71
   Ethanol + NAD+ ⇌ Acetaldehyde + H+ + NADH  (cytosol)
   Genes: WME_RS07830 or WME_RS11250 or WME_RS12295

20. 6-phospho-beta-glucosidase, EC 3.2.1.86
   6-Phospho-beta-D-glucosyl-(1,4)-D-glucose + H2O → D-Glucose 6-phosphate + D-glucose  (cytosol)
   Genes: WME_RS10535 or WME_RS17520 or WME_RS14675 or WME_RS05205 or WME_RS05110 or WME_RS09670 or WME_RS05115 or WME_RS11095 or WME_RS11115

21. aldose 1-epimerase (glucose), reversible, EC 5.1.3.3
   beta D-glucose ⇌ D-glucose  (cytosol)
   Genes: WME_RS08765 or WME_RS08100

22. Hexokinase (D-Glucose:ATP), EC 2.7.1.1, 2.7.1.2
   ATP + D-glucose → ADP + D-Glucose 6-phosphate + H+  (cytosol)
   Genes: WME_RS15815

23. Enolase, EC 4.2.1.11
   D-Glycerate 2-phosphate ⇌ H2O + Phosphoenolpyruvate  (cytosol)
   Genes: 1169287.3.1779_3.peg

24. Pyruvate Kinase, EC 2.7.1.40
   ADP + H+ + Phosphoenolpyruvate → ATP + Pyruvate  (cytosol)
   Genes: 1169287.3.975_36.peg

25. L-Lactate Dehydrogenase, EC 1.1.1.27
   L-lactate + NAD+ ⇌ H+ + NADH + Pyruvate  (cytosol)
   Genes: WME_RS06630 or WME_RS04935

26. Pyruvate,phosphate dikinase., EC 2.7.9.1
   ATP + phosphate + Pyruvate → AMP + H+ + Phosphoenolpyruvate + Diphosphate  (cytosol)
   Genes: WME_RS08465

27. fructose-1-phosphate kinase, EC 2.7.1.56
   ATP + D-Fructose 1-phosphate → ADP + D-Fructose 1,6-bisphosphate + H+  (cytosol)
   Genes: (WME_RS07005 or WME_RS06885) and (WME_RS06885 or WME_RS12080)

28. ATPD-glucose 6-phosphotransferase, EC 2.7.1.1
   ATP + beta D-glucose → ADP + beta-D-glucose 6-phosphate + H+  (cytosol)
   Genes: WME_RS15815

29. Phosphofructokinase, EC 2.7.1.11
   ATP + D-Tagatose 6-phosphate → ADP + H+ + D-Tagatose 1,6-biphosphate  (cytosol)
   Genes: ((WME_RS06885 or WME_RS07005) and (WME_RS06885 or WME_RS12080)) or WME_RS08565

30. Phosphoglycerate Mutase, EC 5.4.2.1, 5.4.2.11, 5.4.2.12
   D-Glycerate 2-phosphate ⇌ 3-Phospho-D-glycerate  (cytosol)
   Genes: 1169287.3.204_33.peg

Subsystem: Glycolysis/gluconeogenesis